# Biosynthesis of various plant secondary metabolites - Pasteurella multocida subsp. multocida Pm70
KEGG pathway pmu00999
Organism: Pasteurella multocida subsp. multocida Pm70 (Prokaryotes > Bacteria > other Gammaproteobacteria > Pasteurella)
The steps and any description are KEGG's general ones. This genome's genes are matched to them by orthology.
Class: Metabolism > Biosynthesis of other secondary metabolites

## Reactions
L-Methionine => S-Adenosyl-L-methionine. Orthophosphate + Diphosphate + S-Adenosyl-L-methionine <=> ATP + L-Methionine + H2O (R00177, EC 2.5.1.6). Catalysed by S-adenosylmethionine synthetase: metX (PM1027).
3-Dehydroshikimate => 3,5-Dehydroshikimate. 3-Dehydroshikimate + NADP+ <=> 3,5-Dehydroshikimate + NADPH + H+ (R12885, EC 1.1.1.25). Catalysed by shikimate dehydrogenase: aroE (PM1271), PM1429.
